One subsystem of AGORA2 Helicobacter pylori Hp M4, a genome-scale metabolic model of Helicobacter pylori Hp M4, version 2.01: 24 reactions and 32 genes.
Reactions are grouped by the subsystem they have in other AGORA2 strains.

1. 1-Pyrroline-4-hydroxy-2-carboxylate aminohydrolase (decyclizing), EC 3.5.4.22
   1-Pyrroline-4-hydroxy-2-carboxylate + H2O + H+ ⇌ 2,5-Dioxopentanoate + Ammonium  (cytoplasm)
   Genes: DV52_RS00350

2. 5-deoxyadenosine nuclosidase
   5-Deoxyadenosine + H2O → 5-deoxyribose + Adenine  (cytoplasm)

3. N-acetylornithine carbamoyltransferase, EC 2.1.3.9
   N(2)-acetyl-L-ornithine + Carbamoyl phosphate → N-Acetyl-L-citrulline + phosphate  (cytoplasm)
   Genes: WP_001239859.1 or DV52_RS02650

4. Adenosylmethionine Decarboxylase, EC 4.1.1.50
   S-Adenosyl-L-methionine + H+ → S-Adenosylmethioninamine + CO2  (cytoplasm)

5. amidase, EC 3.5.1.4
   4-Guanidinobutanamide + H2O → 4-Guanidinobutanoate + Ammonium  (cytoplasm)
   Genes: DV52_RS02350

6. L-Arginine:glycine amidinotransferase
   4-Aminobutanoate + L-arginine ⇌ 4-Guanidinobutanoate + Ornithine  (cytoplasm)
   Genes: WP_001155081.1 or DV52_RS00295

7. ornithine transaminase, EC 2.6.1.13
   2-Oxoglutarate + Ornithine → L-Glutamate 5-semialdehyde + L-glutamate  (cytoplasm)

8. amidase, EC 3.5.1.4
   H2O + 2-Phenylacetamide → Ammonium + phenylacetate  (cytoplasm)
   Genes: DV52_RS02350

9. amidase, EC 3.5.1.4
   Acetamide + H2O → Acetate + Ammonium  (cytoplasm)
   Genes: DV52_RS02350

10. amidase, EC 3.5.1.4
   Acrylamide + H2O → acrylate + Ammonium  (cytoplasm)
   Genes: DV52_RS02350

11. arginine decarboxylase, EC 4.1.1.19
   L-arginine + H+ → agmatinium(2+) + CO2  (cytoplasm)
   Genes: DV52_RS04710 or WP_001158533.1

12. Agmantine deiminase, EC 3.5.3.12
   agmatinium(2+) + H2O → N-Carbamoylputrescine + Ammonium  (cytoplasm)
   Genes: DV52_RS01165 or WP_000827194.1

13. Creatinine iminohydrolase
   creatinine + H2O + H+ ⇌ N-Methylhydantoin + Ammonium  (cytoplasm)
   Genes: WP_000825020.1 or DV52_RS05205 or DV52_RS05215

14. L-Erythro-4-Hydroxyglutamate:2-Oxoglutarate Aminotransferase, EC 2.6.1.1
   2-Oxoglutarate + erythro-4-hydroxy-L-glutamate(1-) → 4-hydroxy-2-oxoglutarate(2-) + L-glutamate  (cytoplasm)
   Genes: DV52_RS04115 or WP_001147072.1

15. 2-dehydro-3-deoxy-phosphogluconate aldolase, EC 4.1.2.14
   4-hydroxy-2-oxoglutarate(2-) ⇌ glyoxylate + Pyruvate  (cytoplasm)
   Genes: (DV52_RS04345 and DV52_RS04345) or DV52_RS04345

16. gamma-glutamyl-gamma aminobutyric acid dehydrogenase, EC 1.2.1.-
   gamma-glutamyl-gamma-butyraldehyde + H2O + NADP+ ⇌ gamma-glutamyl-gamma aminobutyric acid + 2 H+ + NADPH  (cytoplasm)
   Genes: DV52_RS06895 or WP_000860875.1

17. Gamma-glutamyl-gamma aminobutyric acid dehydrogenase, NAD, EC 1.2.1.-
   gamma-glutamyl-gamma-butyraldehyde + H2O + NAD+ ⇌ gamma-glutamyl-gamma aminobutyric acid + 2 H+ + NADH  (cytoplasm)
   Genes: WP_000860875.1 or DV52_RS06895

18. Glutathionylspermidine synthetase, EC 6.3.1.8
   ATP + Reduced glutathione + Spermidine → ADP + Glutathionylspermidine + H+ + phosphate  (cytoplasm)
   Genes: WP_001197127.1

19. methylthioadenosine nucleosidase, EC 3.2.2.16
   5-Methylthioadenosine + H2O → 5-Methylthio-D-ribose + Adenine  (cytoplasm)

20. L-ProlineNADP+ 5-oxidoreductase, EC 1.5.1.2
   NADP+ + L-proline ⇌ 1-Pyrroline-5-carboxylate + 2 H+ + NADPH  (cytoplasm)
   Genes: WP_000404544.1 or DV52_RS06745

21. L-ProlineNAD+ 5-Oxidoreductase, EC 1.5.1.2, 1.5.99.8
   NAD+ + L-proline → 1-Pyrroline-5-carboxylate + 2 H+ + NADH  (cytoplasm)
   Genes: WP_000404544.1 or DV52_RS06745

22. Proline Dehydrogenase, EC 1.5.-.-, 1.5.99.8
   FAD + L-proline → 1-Pyrroline-5-carboxylate + FADH2 + H+  (cytoplasm)
   Genes: DV52_RS01185

23. Proline dehydrogenase (trans-4-Hydroxy-L-proline), EC 1.5.99.8
   trans-4-hydroxy-L-proline + FAD ⇌ L-1-Pyrroline-3-hydroxy-5-carboxylate + FADH2 + H+  (cytoplasm)
   Genes: DV52_RS01185

24. urease, EC 3.5.1.5
   H2O + 2 H+ + Urea → CO2 + 2 Ammonium  (cytoplasm)
   Genes: (DV52_RS01270 and DV52_RS01275 and DV52_RS01275) or ((DV52_RS01250 or WP_000238762.1) and DV52_RS01245 and (DV52_RS01255 or WP_000357443.1) and (WP_000583084.1 or DV52_RS01260)) or DV52_RS04980

Subsystem: Arginine and proline metabolism